Fatty acid synthesis in Limosilactobacillus ingluviei
Subsystem of Limosilactobacillus_ingluviei_MAG_02_testmultiplegenomes (TheMEMOLab/SalmonMicrobialGenomeAtlas_SMGA), a genome-scale metabolic model of Limosilactobacillus ingluviei. It holds 80 reactions and 7 genes.

reaction | equation | compartment | EC | gene rule | PMID
3HAD121: 3-hydroxyacyl-[acyl-carrier-protein] dehydratase (n-C12:1) | (R)-3-hydroxy-cis-dodec-5-enoyl-[acyl-carrier protein] -> H2O + trans-3-cis-5-dodecenoyl-[acyl-carrier protein] | cytosol | 4.2.1.61 | Limosilactobacillus_ingluviei_MAG_02__testmultiplegenomes.RAST.CDS.420 | -
3HAD141: 3-hydroxyacyl-[acyl-carrier-protein] dehydratase (n-C14:1) | (R)-3-hydroxy-cis-myristol-7-eoyl-[acyl-carrier protein] -> H2O + trans-3-cis-7-myristoleoyl-[acyl-carrier protein] | cytosol | 4.2.1.61 | Limosilactobacillus_ingluviei_MAG_02__testmultiplegenomes.RAST.CDS.420 | -
3OAR10M11: 10-methyl-3-oxo-undecanoyl-ACPNADP+ oxidoreductase | 10-methyl-3-oxo-undecanoyl-ACP + H+ + NADPH <-> 10-methyl-3-hydroxy-undecanoyl-ACP + NADP+ | cytosol | - | Limosilactobacillus_ingluviei_MAG_02__testmultiplegenomes.RAST.CDS.303 | -
3OAR10M12: 10-methyl-3-oxo-dodecanoyl-ACPNADP+ oxidoreductase | 10-methyl-3-oxo-dodecanoyl-ACP + H+ + NADPH <-> 10-methyl-3-hydroxy-dodecanoyl-ACP + NADP+ | cytosol | - | Limosilactobacillus_ingluviei_MAG_02__testmultiplegenomes.RAST.CDS.303 | -
3HAD10M12: 10-methyl-3-hydroxy-dodecanoyl-ACP hydro-lyase | 10-methyl-3-hydroxy-dodecanoyl-ACP -> 10-methyl-trans-dodec-2-enoyl-ACP + H2O | cytosol | - | Limosilactobacillus_ingluviei_MAG_02__testmultiplegenomes.RAST.CDS.420 | -
EAR10M12x: 10-methyl-trans-dodec-2-enoyl-ACPNAD+ oxidoreductase (A-specific) | 10-methyl-trans-dodec-2-enoyl-ACP + H+ + NADH -> 10-methyl-dodecanoyl-ACP + NAD+ | cytosol | - | Limosilactobacillus_ingluviei_MAG_02__testmultiplegenomes.RAST.CDS.18 | -
3OAR11M12: 11-methyl-3-oxo-dodecanoyl-ACPNADP+ oxidoreductase | 11-methyl-3-oxo-dodecanoyl-ACP + H+ + NADPH <-> 11-methyl-3-hydroxy-dodecanoyl-ACP + NADP+ | cytosol | - | Limosilactobacillus_ingluviei_MAG_02__testmultiplegenomes.RAST.CDS.303 | -
3HAD11M12: 11-methyl-3-hydroxy-dodecanoyl-ACP hydro-lyase | 11-methyl-3-hydroxy-dodecanoyl-ACP -> 11-methyl-trans-dodec-2-enoyl-ACP + H2O | cytosol | - | Limosilactobacillus_ingluviei_MAG_02__testmultiplegenomes.RAST.CDS.420 | -
EAR11M12x: 11-methyl-trans-dodec-2-enoyl-ACPNAD+ oxidoreductase (A-specific) | 11-methyl-trans-dodec-2-enoyl-ACP + H+ + NADH -> 11-methyl-dodecanoyl-ACP + NAD+ | cytosol | - | Limosilactobacillus_ingluviei_MAG_02__testmultiplegenomes.RAST.CDS.18 | -
3OAR12M13: 12-methyl-3-oxo-tridecanoyl-ACPNADP+ oxidoreductase | 12-methyl-3-oxo-tridecanoyl-ACP + H+ + NADPH <-> 12-methyl-3-hydroxy-tridecanoyl-ACP + NADP+ | cytosol | - | Limosilactobacillus_ingluviei_MAG_02__testmultiplegenomes.RAST.CDS.303 | -
3OAR12M14: 12-methyl-3-oxo-tetra-decanoyl-ACPNADP+ oxidoreductase | 12-methyl-3-oxo-tetra-decanoyl-ACP + H+ + NADPH <-> 12-methyl-3-hydroxy-tetra-decanoyl-ACP + NADP+ | cytosol | - | Limosilactobacillus_ingluviei_MAG_02__testmultiplegenomes.RAST.CDS.303 | -
3OAR13M14: 13-methyl-3-oxo-tetra-decanoyl-ACPNADP+ oxidoreductase | 13-methyl-3-oxo-tetra-decanoyl-ACP + H+ + NADPH <-> 13-methyl-3-hydroxy-tetra-decanoyl-ACP + NADP+ | cytosol | - | Limosilactobacillus_ingluviei_MAG_02__testmultiplegenomes.RAST.CDS.303 | -
3OAR14M15: 14-methyl-3-oxo-pentadecanoyl-ACPNADP+ oxidoreductase | 14-methyl-3-oxo-pentadecanoyl-ACP + H+ + NADPH <-> 14-methyl-3-hydroxy-pentadecanoyl-ACP + NADP+ | cytosol | - | Limosilactobacillus_ingluviei_MAG_02__testmultiplegenomes.RAST.CDS.303 | -
3OAR14M16: 14-methyl-3-oxo-hexa-decanoyl-ACPNADP+ oxidoreductase | 14-methyl-3-oxo-hexa-decanoyl-ACP + H+ + NADPH <-> 14-methyl-3-hydroxy-hexa-decanoyl-ACP + NADP+ | cytosol | - | Limosilactobacillus_ingluviei_MAG_02__testmultiplegenomes.RAST.CDS.303 | -
3HAD14M16: 14-methyl-3-hydroxy-hexa-decanoyl-ACP hydro-lyase | 14-methyl-3-hydroxy-hexa-decanoyl-ACP -> 14-methyl-trans-hexa-dec-2-enoyl-ACP + H2O | cytosol | - | Limosilactobacillus_ingluviei_MAG_02__testmultiplegenomes.RAST.CDS.420 | -
EAR14M16x: 14-methyl-trans-hexa-dec-2-enoyl-ACPNAD+ oxidoreductase (A-specific) | 14-methyl-trans-hexa-dec-2-enoyl-ACP + H+ + NADH -> 14-methyl-hexa-decanoyl-ACP + NAD+ | cytosol | - | Limosilactobacillus_ingluviei_MAG_02__testmultiplegenomes.RAST.CDS.18 | -
3OAR15M16: 15-methyl-3-oxo-hexa-decanoyl-ACPNADP+ oxidoreductase | 15-methyl-3-oxo-hexa-decanoyl-ACP + H+ + NADPH <-> 15-methyl-3-hydroxy-hexa-decanoyl-ACP + NADP+ | cytosol | - | Limosilactobacillus_ingluviei_MAG_02__testmultiplegenomes.RAST.CDS.303 | -
3HAD15M16: 15-methyl-3-hydroxy-hexa-decanoyl-ACP hydro-lyase | 15-methyl-3-hydroxy-hexa-decanoyl-ACP -> 15-methyl-trans-hexa-dec-2-enoyl-ACP + H2O | cytosol | - | Limosilactobacillus_ingluviei_MAG_02__testmultiplegenomes.RAST.CDS.420 | -
EAR15M16x: 15-methyl-trans-hexa-dec-2-enoyl-ACPNAD+ oxidoreductase (A-specific) | 15-methyl-trans-hexa-dec-2-enoyl-ACP + H+ + NADH -> 15-methyl-hexa-decanoyl-ACP + NAD+ | cytosol | - | Limosilactobacillus_ingluviei_MAG_02__testmultiplegenomes.RAST.CDS.18 | -
3OAR4M5: 4-methyl-3-oxo-pentanoyl-ACPNADP+ oxidoreductase | 4-methyl-3-oxo-pentanoyl-ACP + H+ + NADPH <-> 4-methyl-3-hydroxy-pentanoyl-ACP + NADP+ | cytosol | - | Limosilactobacillus_ingluviei_MAG_02__testmultiplegenomes.RAST.CDS.303 | -
3OAR4M6: 4-methyl-3-oxo-hexanoyl-ACPNADP+ oxidoreductase | 4-methyl-3-oxo-hexanoyl-ACP + H+ + NADPH <-> 4-methyl-3-hydroxy-hexanoyl-ACP + NADP+ | cytosol | - | Limosilactobacillus_ingluviei_MAG_02__testmultiplegenomes.RAST.CDS.303 | -
3HAD4M6: 4-methyl-3-hydroxy-hexanoyl-ACP hydro-lyase | 4-methyl-3-hydroxy-hexanoyl-ACP -> 4-methyl-trans-hex-2-enoyl-ACP + H2O | cytosol | - | Limosilactobacillus_ingluviei_MAG_02__testmultiplegenomes.RAST.CDS.420 | -
EAR4M6x: 4-methyl-trans-hex-2-enoyl-ACPNAD+ oxidoreductase (A-specific) | 4-methyl-trans-hex-2-enoyl-ACP + H+ + NADH -> 4-methyl-hexanoyl-ACP + NAD+ | cytosol | - | Limosilactobacillus_ingluviei_MAG_02__testmultiplegenomes.RAST.CDS.18 | -
3OAR5M6: 5-methyl-3-oxo-hexanoyl-ACPNADP+ oxidoreductase | 5-methyl-3-oxo-hexanoyl-ACP + H+ + NADPH <-> 5-methyl-3-hydroxy-hexanoyl-ACP + NADP+ | cytosol | - | Limosilactobacillus_ingluviei_MAG_02__testmultiplegenomes.RAST.CDS.303 | -
3HAD5M6: 5-methyl-3-hydroxy-hexanoyl-ACP hydro-lyase | 5-methyl-3-hydroxy-hexanoyl-ACP -> 5-methyl-trans-hex-2-enoyl-ACP + H2O | cytosol | - | Limosilactobacillus_ingluviei_MAG_02__testmultiplegenomes.RAST.CDS.420 | -
EAR5M6x: 5-methyl-trans-hex-2-enoyl-ACPNAD+ oxidoreductase (A-specific) | 5-methyl-trans-hex-2-enoyl-ACP + H+ + NADH -> 5-methyl-hexanoyl-ACP + NAD+ | cytosol | - | Limosilactobacillus_ingluviei_MAG_02__testmultiplegenomes.RAST.CDS.18 | -
3OAR6M7: 6-methyl-3-oxo-heptanoyl-ACPNADP+ oxidoreductase | 6-methyl-3-oxo-heptanoyl-ACP + H+ + NADPH <-> 6-methyl-3-hydroxy-heptanoyl-ACP + NADP+ | cytosol | - | Limosilactobacillus_ingluviei_MAG_02__testmultiplegenomes.RAST.CDS.303 | -
3OAR6M8: 6-methyl-3-oxo-octanoyl-ACPNADP+ oxidoreductase | 6-methyl-3-oxo-octanoyl-ACP + H+ + NADPH <-> 6-methyl-3-hydroxy-octanoyl-ACP + NADP+ | cytosol | - | Limosilactobacillus_ingluviei_MAG_02__testmultiplegenomes.RAST.CDS.303 | -
3OAR7M8: 7-methyl-3-oxo-octanoyl-ACPNADP+ oxidoreductase | 7-methyl-3-oxo-octanoyl-ACP + H+ + NADPH <-> 7-methyl-3-hydroxy-octanoyl-ACP + NADP+ | cytosol | - | Limosilactobacillus_ingluviei_MAG_02__testmultiplegenomes.RAST.CDS.303 | -
3HAD7M8: 7-methyl-3-hydroxy-octanoyl-ACP hydro-lyase | 7-methyl-3-hydroxy-octanoyl-ACP -> 7-methyl-trans-oct-2-enoyl-ACP + H2O | cytosol | - | Limosilactobacillus_ingluviei_MAG_02__testmultiplegenomes.RAST.CDS.420 | -
EAR7M8x: 7-methyl-trans-oct-2-enoyl-ACPNAD+ oxidoreductase (A-specific) | 7-methyl-trans-oct-2-enoyl-ACP + H+ + NADH -> 7-methyl-octanoyl-ACP + NAD+ | cytosol | - | Limosilactobacillus_ingluviei_MAG_02__testmultiplegenomes.RAST.CDS.18 | -
3OAR8M10: 8-methyl-3-oxo-decanoyl-ACPNADP+ oxidoreductase | 8-methyl-3-oxo-decanoyl-ACP + H+ + NADPH <-> 8-methyl-3-hydroxy-decanoyl-ACP + NADP+ | cytosol | - | Limosilactobacillus_ingluviei_MAG_02__testmultiplegenomes.RAST.CDS.303 | -
3OAR8M9: 8-methyl-3-oxo-nonanoyl-ACPNADP+ oxidoreductase | 8-methyl-3-oxo-nonanoyl-ACP + H+ + NADPH <-> 8-methyl-3-hydroxy-nonanoyl-ACP + NADP+ | cytosol | - | Limosilactobacillus_ingluviei_MAG_02__testmultiplegenomes.RAST.CDS.303 | -
3OAR9M10: 9-methyl-3-oxo-decanoyl-ACPNADP+ oxidoreductase | 9-methyl-3-oxo-decanoyl-ACP + H+ + NADPH <-> 9-methyl-3-hydroxy-decanoyl-ACP + NADP+ | cytosol | - | Limosilactobacillus_ingluviei_MAG_02__testmultiplegenomes.RAST.CDS.303 | -
EAR100x: enoyl-[acyl-carrier-protein] reductase (NADH) (n-C10:0) | H+ + NADH + trans-Dec-2-enoyl-[acyl-carrier protein] -> Decanoyl-ACP (n-C10:0ACP) + NAD+ | cytosol | 2.3.1.- | Limosilactobacillus_ingluviei_MAG_02__testmultiplegenomes.RAST.CDS.18 | -
3OAS120: 3-oxoacyl-[acyl-carrier-protein] synthase (n-C12:0) | Decanoyl-ACP (n-C10:0ACP) + H+ + Malonyl-[acyl-carrier protein] -> 3-Oxododecanoyl-[acyl-carrier protein] + acyl carrier protein + CO2 | cytosol | 2.3.1.86 | Limosilactobacillus_ingluviei_MAG_02__testmultiplegenomes.RAST.CDS.426 | -
3OAR120: 3-oxoacyl-[acyl-carrier-protein] reductase (n-C12:0) | 3-Oxododecanoyl-[acyl-carrier protein] + H+ + NADPH <-> (R)-3-Hydroxydodecanoyl-[acyl-carrier protein] + NADP+ | cytosol | 1.1.1.100, 2.3.1.-, 2.3.1.85 | Limosilactobacillus_ingluviei_MAG_02__testmultiplegenomes.RAST.CDS.425 or Limosilactobacillus_ingluviei_MAG_02__testmultiplegenomes.RAST.CDS.303 | -
3HAD120: 3-hydroxyacyl-[acyl-carrier-protein] dehydratase (n-C12:0) | (R)-3-Hydroxydodecanoyl-[acyl-carrier protein] -> H2O + trans-Dodec-2-enoyl-[acyl-carrier protein] | cytosol | 2.3.1.-, 2.3.1.85, 2.3.1.86 | Limosilactobacillus_ingluviei_MAG_02__testmultiplegenomes.RAST.CDS.420 | -
EAR120x: enoyl-[acyl-carrier-protein] reductase (NADH) (n-C12:0) | H+ + NADH + trans-Dodec-2-enoyl-[acyl-carrier protein] -> Dodecanoyl-ACP (n-C12:0ACP) + NAD+ | cytosol | 2.3.1.- | Limosilactobacillus_ingluviei_MAG_02__testmultiplegenomes.RAST.CDS.18 | -
3OAS140: 3-oxoacyl-[acyl-carrier-protein] synthase (n-C14:0) | Dodecanoyl-ACP (n-C12:0ACP) + H+ + Malonyl-[acyl-carrier protein] -> 3-Oxotetradecanoyl-[acyl-carrier protein] + acyl carrier protein + CO2 | cytosol | 2.3.1.86 | Limosilactobacillus_ingluviei_MAG_02__testmultiplegenomes.RAST.CDS.426 | -
3OAR140: 3-oxoacyl-[acyl-carrier-protein] reductase (n-C14:0) | 3-Oxotetradecanoyl-[acyl-carrier protein] + H+ + NADPH <-> (R)-3-Hydroxytetradecanoyl-[acyl-carrier protein] + NADP+ | cytosol | 1.1.1.100, 2.3.1.-, 2.3.1.85 | Limosilactobacillus_ingluviei_MAG_02__testmultiplegenomes.RAST.CDS.425 or Limosilactobacillus_ingluviei_MAG_02__testmultiplegenomes.RAST.CDS.303 | -
AACPS2: acyl-[acyl-carrier-protein] synthetase  (n-C14:1) | acyl carrier protein + ATP + tetradecenoate (n-C14:1) -> AMP + Diphosphate + cis-tetradec-7-enoyl-[acyl-carrier protein] (n-C14:1) | cytosol | 6.2.1.20 | Limosilactobacillus_ingluviei_MAG_02__testmultiplegenomes.RAST.CDS.253 or Limosilactobacillus_ingluviei_MAG_02__testmultiplegenomes.RAST.CDS.423 | -
AACPS4: acyl-[acyl-carrier-protein] synthetase  (n-C16:1) | acyl carrier protein + ATP + Hexadecenoate (n-C16:1) -> AMP + cis-hexadec-9-enoyl-[acyl-carrier protein] (n-C16:1) + Diphosphate | cytosol | - | Limosilactobacillus_ingluviei_MAG_02__testmultiplegenomes.RAST.CDS.423 or Limosilactobacillus_ingluviei_MAG_02__testmultiplegenomes.RAST.CDS.253 | -
AACPS7: acyl-[acyl-carrier-protein] synthetase  (n-C12:0) | acyl carrier protein + ATP + laurate -> AMP + Dodecanoyl-ACP (n-C12:0ACP) + Diphosphate | cytosol | 6.2.1. | Limosilactobacillus_ingluviei_MAG_02__testmultiplegenomes.RAST.CDS.423 or Limosilactobacillus_ingluviei_MAG_02__testmultiplegenomes.RAST.CDS.253 | -
AACPS8: acyl-[acyl-carrier-protein] synthetase  (n-C10:0) | acyl carrier protein + ATP + Decanoate (n-C10:0) -> AMP + Decanoyl-ACP (n-C10:0ACP) + Diphosphate | cytosol | 6.2.1.20 | Limosilactobacillus_ingluviei_MAG_02__testmultiplegenomes.RAST.CDS.423 or Limosilactobacillus_ingluviei_MAG_02__testmultiplegenomes.RAST.CDS.253 | -
EAR10M11x: 10-methyl-trans-undec-2-enoyl-ACPNAD+ oxidoreductase (A-specific) | 10-methyl-trans-undec-2-enoyl-ACP + H+ + NADH -> 10-methyl-undecanoyl-ACP + NAD+ | cytosol | - | Limosilactobacillus_ingluviei_MAG_02__testmultiplegenomes.RAST.CDS.18 | -
EAR12M13x: 12-methyl-trans-tridec-2-enoyl-ACPNAD+ oxidoreductase (A-specific) | 12-methyl-trans-tridec-2-enoyl-ACP + H+ + NADH -> 12-methyl-tridecanoyl-ACP + NAD+ | cytosol | - | Limosilactobacillus_ingluviei_MAG_02__testmultiplegenomes.RAST.CDS.18 | -
EAR12M14x: 12-methyl-trans-tetra-dec-2-enoyl-ACPNAD+ oxidoreductase (A-specific) | 12-methyl-trans-tetra-dec-2-enoyl-ACP + H+ + NADH -> 12-methyl-tetra-decanoyl-ACP + NAD+ | cytosol | - | Limosilactobacillus_ingluviei_MAG_02__testmultiplegenomes.RAST.CDS.18 | -
EAR13M14x: 13-methyl-trans-tetra-dec-2-enoyl-ACPNAD+ oxidoreductase (A-specific) | 13-methyl-trans-tetra-dec-2-enoyl-ACP + H+ + NADH -> 13-methyl-tetra-decanoyl-ACP + NAD+ | cytosol | - | Limosilactobacillus_ingluviei_MAG_02__testmultiplegenomes.RAST.CDS.18 | -
EAR140x: enoyl-[acyl-carrier-protein] reductase (NADH) (n-C14:0) | H+ + NADH + trans-Tetradec-2-enoyl-[acyl-carrier protein] -> Myristoyl-ACP (n-C14:0ACP) + NAD+ | cytosol | 2.3.1.- | Limosilactobacillus_ingluviei_MAG_02__testmultiplegenomes.RAST.CDS.18 | -
3OAS160: 3-oxoacyl-[acyl-carrier-protein] synthase (n-C16:0) | H+ + Malonyl-[acyl-carrier protein] + Myristoyl-ACP (n-C14:0ACP) -> 3-Oxohexadecanoyl-[acyl-carrier protein] + acyl carrier protein + CO2 | cytosol | 2.3.1.86 | Limosilactobacillus_ingluviei_MAG_02__testmultiplegenomes.RAST.CDS.426 | -
3OAR160: 3-oxoacyl-[acyl-carrier-protein] reductase (n-C16:0) | 3-Oxohexadecanoyl-[acyl-carrier protein] + H+ + NADPH <-> R-3-hydroxypalmitoyl-[acyl-carrier protein] + NADP+ | cytosol | 1.1.1.100, 2.3.1.-, 2.3.1.85 | Limosilactobacillus_ingluviei_MAG_02__testmultiplegenomes.RAST.CDS.425 or Limosilactobacillus_ingluviei_MAG_02__testmultiplegenomes.RAST.CDS.303 | -
3HAD160: 3-hydroxyacyl-[acyl-carrier-protein] dehydratase (n-C16:0) | R-3-hydroxypalmitoyl-[acyl-carrier protein] -> H2O + trans-Hexadec-2-enoyl-[acyl-carrier protein] | cytosol | 2.3.1.-, 2.3.1.85, 2.3.1.86 | Limosilactobacillus_ingluviei_MAG_02__testmultiplegenomes.RAST.CDS.420 | -
EAR160x: enoyl-[acyl-carrier-protein] reductase (NADH) (n-C16:0) | H+ + NADH + trans-Hexadec-2-enoyl-[acyl-carrier protein] -> NAD+ + Palmitoyl-ACP (n-C16:0ACP) | cytosol | 1.3.1.9 | Limosilactobacillus_ingluviei_MAG_02__testmultiplegenomes.RAST.CDS.18 | -
3OAS180: 3-oxoacyl-[acyl-carrier-protein] synthase (n-C18:0) | H+ + Malonyl-[acyl-carrier protein] + Palmitoyl-ACP (n-C16:0ACP) -> 3-Oxooctadecanoyl-[acyl-carrier protein] + acyl carrier protein + CO2 | cytosol | 2.3.1.41 | Limosilactobacillus_ingluviei_MAG_02__testmultiplegenomes.RAST.CDS.426 | -
3OAR180: 3-oxoacyl-[acyl-carrier-protein] reductase (n-C18:0) | 3-Oxooctadecanoyl-[acyl-carrier protein] + H+ + NADPH <-> (R)-3-Hydroxyoctadecanoyl-[acyl-carrier protein] + NADP+ | cytosol | 1.1.1.100 | Limosilactobacillus_ingluviei_MAG_02__testmultiplegenomes.RAST.CDS.303 or Limosilactobacillus_ingluviei_MAG_02__testmultiplegenomes.RAST.CDS.425 | -
3HAD180: 3-hydroxyacyl-[acyl-carrier-protein] dehydratase (n-C18:0) | (R)-3-Hydroxyoctadecanoyl-[acyl-carrier protein] -> H2O + trans-octadec-2-enoyl-[acyl-carrier protein] | cytosol | 2.3.1.-, 4.2.1.-, 4.2.1.61 | Limosilactobacillus_ingluviei_MAG_02__testmultiplegenomes.RAST.CDS.420 | -
EAR180x: enoyl-[acyl-carrier-protein] reductase (NADH) (n-C18:0) | H+ + NADH + trans-octadec-2-enoyl-[acyl-carrier protein] -> NAD+ + Octadecanoyl-ACP (n-C18:0ACP) | cytosol | 1.3.1.9 | Limosilactobacillus_ingluviei_MAG_02__testmultiplegenomes.RAST.CDS.18 | -
EAR14M15x: 14-methyl-trans-pentadec-2-enoyl-ACPNAD+ oxidoreductase (A-specific) | 14-methyl-trans-pentadec-2-enoyl-ACP + H+ + NADH -> 14-methyl-pentadecanoyl-ACP + NAD+ | cytosol | - | Limosilactobacillus_ingluviei_MAG_02__testmultiplegenomes.RAST.CDS.18 | -
EAR4M5x: 4-methyl-trans-pent-2-enoyl-ACPNAD+ oxidoreductase (A-specific) | 4-methyl-trans-pent-2-enoyl-ACP + H+ + NADH -> 4-methyl-pentanoyl-ACP + NAD+ | cytosol | - | Limosilactobacillus_ingluviei_MAG_02__testmultiplegenomes.RAST.CDS.18 | -
EAR6M7x: 6-methyl-trans-hept-2-enoyl-ACPNAD+ oxidoreductase (A-specific) | 6-methyl-trans-hept-2-enoyl-ACP + H+ + NADH -> 6-methyl-heptanoyl-ACP + NAD+ | cytosol | - | Limosilactobacillus_ingluviei_MAG_02__testmultiplegenomes.RAST.CDS.18 | -
EAR6M8x: 6-methyl-trans-oct-2-enoyl-ACPNAD+ oxidoreductase (A-specific) | 6-methyl-trans-oct-2-enoyl-ACP + H+ + NADH -> 6-methyl-octanoyl-ACP + NAD+ | cytosol | - | Limosilactobacillus_ingluviei_MAG_02__testmultiplegenomes.RAST.CDS.18 | -
EAR8M10x: 8-methyl-trans-dec-2-enoyl-ACPNAD+ oxidoreductase (A-specific) | 8-methyl-trans-dec-2-enoyl-ACP + H+ + NADH -> 8-methyl-decanoyl-ACP + NAD+ | cytosol | - | Limosilactobacillus_ingluviei_MAG_02__testmultiplegenomes.RAST.CDS.18 | -
EAR8M9x: 8-methyl-trans-non-2-enoyl-ACPNAD+ oxidoreductase (A-specific) | 8-methyl-trans-non-2-enoyl-ACP + H+ + NADH -> 8-methyl-nonanoyl-ACP + NAD+ | cytosol | - | Limosilactobacillus_ingluviei_MAG_02__testmultiplegenomes.RAST.CDS.18 | -
EAR9M10x: 9-methyl-trans-dec-2-enoyl-ACPNAD+ oxidoreductase (A-specific) | 9-methyl-trans-dec-2-enoyl-ACP + H+ + NADH -> 9-methyl-decanoyl-ACP + NAD+ | cytosol | - | Limosilactobacillus_ingluviei_MAG_02__testmultiplegenomes.RAST.CDS.18 | -
FACOAL140i: Fatty-Acid- Coenzyme A Ligase (Tetradecanoate) | ATP + CoA + tetradecanoate (n-C14:0) -> AMP + Diphosphate + Tetradecanoyl-CoA (n-C14:0CoA) | cytosol | - | - | -
KAS14: beta-ketoacyl-ACP synthase | Acetyl-ACP + H+ + Malonyl-[acyl-carrier protein] -> acyl carrier protein + Acetoacetyl-ACP + CO2 | cytosol | 2.3.1.-, 2.3.1.179, 2.3.1.180 | Limosilactobacillus_ingluviei_MAG_02__testmultiplegenomes.RAST.CDS.426 | -
3OAR40: 3-oxoacyl-[acyl-carrier-protein] reductase (n-C4:0) | Acetoacetyl-ACP + H+ + NADPH <-> (3R)-3-Hydroxyacyl-[acyl-carrier protein] + NADP+ | cytosol | 1.1.1.100 | Limosilactobacillus_ingluviei_MAG_02__testmultiplegenomes.RAST.CDS.425 or Limosilactobacillus_ingluviei_MAG_02__testmultiplegenomes.RAST.CDS.303 | -
3HAD40: 3-hydroxyacyl-[acyl-carrier-protein] dehydratase (n-C4:0) | (3R)-3-Hydroxyacyl-[acyl-carrier protein] -> But-2-enoyl-[acyl-carrier protein] + H2O | cytosol | 4.2.1.58 | Limosilactobacillus_ingluviei_MAG_02__testmultiplegenomes.RAST.CDS.420 | -
EAR40x: enoyl-[acyl-carrier-protein] reductase (NADH) (n-C4:0) | But-2-enoyl-[acyl-carrier protein] + H+ + NADH -> Butyryl-ACP (n-C4:0ACP) + NAD+ | cytosol | 2.3.1.- | Limosilactobacillus_ingluviei_MAG_02__testmultiplegenomes.RAST.CDS.18 | -
3OAS60: 3-oxoacyl-[acyl-carrier-protein] synthase (n-C6:0) | Butyryl-ACP (n-C4:0ACP) + H+ + Malonyl-[acyl-carrier protein] -> 3-Oxohexanoyl-[acyl-carrier protein] + acyl carrier protein + CO2 | cytosol | 2.3.1.86 | Limosilactobacillus_ingluviei_MAG_02__testmultiplegenomes.RAST.CDS.426 | -
3OAR60: 3-oxoacyl-[acyl-carrier-protein] reductase (n-C6:0) | 3-Oxohexanoyl-[acyl-carrier protein] + H+ + NADPH <-> (R)-3-Hydroxyhexanoyl-[acyl-carrier protein] + NADP+ | cytosol | 1.1.1.100, 2.3.1.-, 2.3.1.85 | Limosilactobacillus_ingluviei_MAG_02__testmultiplegenomes.RAST.CDS.425 or Limosilactobacillus_ingluviei_MAG_02__testmultiplegenomes.RAST.CDS.303 | -
3HAD60: 3-hydroxyacyl-[acyl-carrier-protein] dehydratase (n-C6:0) | (R)-3-Hydroxyhexanoyl-[acyl-carrier protein] -> H2O + trans-Hex-2-enoyl-[acyl-carrier protein] | cytosol | 2.3.1.-, 2.3.1.85, 2.3.1.86 | Limosilactobacillus_ingluviei_MAG_02__testmultiplegenomes.RAST.CDS.420 | -
EAR60x: enoyl-[acyl-carrier-protein] reductase (NADH) (n-C6:0) | H+ + NADH + trans-Hex-2-enoyl-[acyl-carrier protein] -> Hexanoyl-ACP (n-C6:0ACP) + NAD+ | cytosol | 2.3.1.- | Limosilactobacillus_ingluviei_MAG_02__testmultiplegenomes.RAST.CDS.18 | -
3OAS80: 3-oxoacyl-[acyl-carrier-protein] synthase (n-C8:0) | H+ + Hexanoyl-ACP (n-C6:0ACP) + Malonyl-[acyl-carrier protein] -> 3-Oxooctanoyl-[acyl-carrier protein] + acyl carrier protein + CO2 | cytosol | 2.3.1.86 | Limosilactobacillus_ingluviei_MAG_02__testmultiplegenomes.RAST.CDS.426 | -
3OAR80: 3-oxoacyl-[acyl-carrier-protein] reductase (n-C8:0) | 3-Oxooctanoyl-[acyl-carrier protein] + H+ + NADPH <-> (R)-3-Hydroxyoctanoyl-[acyl-carrier protein] + NADP+ | cytosol | 1.1.1.100, 2.3.1.-, 2.3.1.85 | Limosilactobacillus_ingluviei_MAG_02__testmultiplegenomes.RAST.CDS.425 or Limosilactobacillus_ingluviei_MAG_02__testmultiplegenomes.RAST.CDS.303 | -
3HAD80: 3-hydroxyacyl-[acyl-carrier-protein] dehydratase (n-C8:0) | (R)-3-Hydroxyoctanoyl-[acyl-carrier protein] -> H2O + trans-Oct-2-enoyl-[acyl-carrier protein] | cytosol | 2.3.1.-, 2.3.1.85, 2.3.1.86 | Limosilactobacillus_ingluviei_MAG_02__testmultiplegenomes.RAST.CDS.420 | -
EAR80x: enoyl-[acyl-carrier-protein] reductase (NADH) (n-C8:0) | H+ + NADH + trans-Oct-2-enoyl-[acyl-carrier protein] -> NAD+ + Octanoyl-ACP (n-C8:0ACP) | cytosol | 2.3.1.- | Limosilactobacillus_ingluviei_MAG_02__testmultiplegenomes.RAST.CDS.18 | -
3OAS100: 3-oxoacyl-[acyl-carrier-protein] synthase (n-C10:0) | H+ + Malonyl-[acyl-carrier protein] + Octanoyl-ACP (n-C8:0ACP) -> 3-Oxodecanoyl-[acyl-carrier protein] + acyl carrier protein + CO2 | cytosol | 2.3.1.86 | Limosilactobacillus_ingluviei_MAG_02__testmultiplegenomes.RAST.CDS.426 | -
3OAR100: 3-oxoacyl-[acyl-carrier-protein] reductase (n-C10:0) | 3-Oxodecanoyl-[acyl-carrier protein] + H+ + NADPH <-> (R)-3-Hydroxydecanoyl-[acyl-carrier protein] + NADP+ | cytosol | 1.1.1.100, 2.3.1.-, 2.3.1.85 | Limosilactobacillus_ingluviei_MAG_02__testmultiplegenomes.RAST.CDS.425 or Limosilactobacillus_ingluviei_MAG_02__testmultiplegenomes.RAST.CDS.303 | -